One subsystem of Arnold2014_WT_Cntl_Loopless_100140 (HAHerrmann/FluxSamplingCol0Fum2), a genome-scale metabolic model of Arabidopsis thaliana: 3 reactions and 6 genes.

reaction | equation | compartment | EC | gene rule | PMID
PGA dehydrogenase | 3-Phosphoglycerate + Nicotinamide adenine dinucleotide ⇌ 3-Phosphohydroxypyruvate + Nicotinamide adenine dinucleotide - reduced + H+, proton | chloroplast | 1.1.1.95 | AT3G19480 or EDA9 [AT4G34200] or PGDH [AT1G17745] | -
PSer aminotransferase | 3-Phosphohydroxypyruvate + Glutamate → alpha-Ketoglutarate, 2-Oxoglutarate + O-Phosphoserine | chloroplast | 2.6.1.52 | PSAT [AT4G35630] or AT2G17630 | -
PSer phosphatase | H2O, water + O-Phosphoserine → Orthophosphate + Serine | chloroplast | 3.1.3.3 | PSP [AT1G18640] | -

Subsystem: serine synthesis